One subsystem of S. cerevisiae genome-scale model (desmondlun/MOST), a genome-scale metabolic model of an organism or community that the file does not name: 15 reactions.

reaction | equation | compartment | EC | gene rule | PMID
Dolichol kinase | CTP + dolichol -> CDP + dolichyl phosphate | cytosol | 2.7.1.108 | - | -
Dolichol-phosphate mannosyltransferase | dolichyl phosphate + GDP-mannose -> dolichyl phosphate D-mannose + GDP | cytosol | 2.4.1.83 | - | -
Dolichyl-phosphate-mannose--protein mannosyltransferase 2 | dolichyl phosphate D-mannose -> dolichyl phosphate + mannan | cytosol | 2.4.1.109 | - | -
Dolichyl-phosphate-mannose--protein mannosyltransferase 5 | dolichyl phosphate D-mannose -> dolichyl phosphate + mannan | cytosol | 2.4.1.109 | - | -
Dolichyl-phosphate-mannose--protein mannosyltransferase 1 | dolichyl phosphate D-mannose -> dolichyl phosphate + mannan | cytosol | 2.4.1.109 | - | -
Dolichyl-phosphate-mannose--protein mannosyltransferase 6 | dolichyl phosphate D-mannose -> dolichyl phosphate + mannan | cytosol | 2.4.1.109 | - | -
Dolichyl-phosphate-mannose--protein mannosyltransferase 4 | dolichyl phosphate D-mannose -> dolichyl phosphate + mannan | cytosol | 2.4.1.109 | - | -
Dolichyl-phosphate-mannose--protein mannosyltransferase 3 | dolichyl phosphate D-mannose -> dolichyl phosphate + mannan | cytosol | 2.4.1.109 | - | -
Probable mannosyltransferase KTR4 | beta-D-mannosyldiacetylchitobiosyldiphosphodolichol + 2 GDP-mannose -> alpha-D-mannosyl-beta-D-mannosyl-diacetylchitobiosyldiphosphodolichol + 2 GDP | cytosol | 2.4.1.131 | - | -
Probable mannosyltransferase KTR3 | beta-D-mannosyldiacetylchitobiosyldiphosphodolichol + 2 GDP-mannose -> alpha-D-mannosyl-beta-D-mannosyl-diacetylchitobiosyldiphosphodolichol + 2 GDP | cytosol | 2.4.1.131 | - | -
Glycolipid 2-alpha-mannosyltransferase | beta-D-mannosyldiacetylchitobiosyldiphosphodolichol + 2 GDP-mannose -> alpha-D-mannosyl-beta-D-mannosyl-diacetylchitobiosyldiphosphodolichol + 2 GDP | cytosol | 2.4.1.131 | - | -
Probable mannosyltransferase YUR1 | beta-D-mannosyldiacetylchitobiosyldiphosphodolichol + 2 GDP-mannose -> alpha-D-mannosyl-beta-D-mannosyl-diacetylchitobiosyldiphosphodolichol + 2 GDP | cytosol | 2.4.1.131 | - | -
Probable mannosyltransferase KTR2 | beta-D-mannosyldiacetylchitobiosyldiphosphodolichol + 2 GDP-mannose -> alpha-D-mannosyl-beta-D-mannosyl-diacetylchitobiosyldiphosphodolichol + 2 GDP | cytosol | 2.4.1.131 | - | -
Alpha-1,2 mannosyltransferase KTR1 | beta-D-mannosyldiacetylchitobiosyldiphosphodolichol + 2 GDP-mannose -> alpha-D-mannosyl-beta-D-mannosyl-diacetylchitobiosyldiphosphodolichol + 2 GDP | cytosol | 2.4.1.131 | - | -
Mannosyltransferase KTR6 | beta-D-mannosyldiacetylchitobiosyldiphosphodolichol + 2 GDP-mannose -> alpha-D-mannosyl-beta-D-mannosyl-diacetylchitobiosyldiphosphodolichol + 2 GDP | cytosol | 2.4.1.131 | - | -

Subsystem: Glycoprotein metabolism